Phenylalanine metabolism in Lactiplantibacillus plantarum subsp. plantarum
Subsystem of Lactobacillus plantarum subsp. plantarum ST-III (Tjmoutinho/Lactobacillus), a genome-scale metabolic model of Lactiplantibacillus plantarum subsp. plantarum. It holds 3 reactions and 4 genes.
The model file names no subsystems; reactions are grouped by the subsystem or pathway that their identifiers have in BiGG, VMH, KEGG or MetaCyc, so a group may be only a fragment of its pathway.

reaction | equation | compartment | EC | gene rule | PMID
rxn01843_c: 2-phenylacetamide amidohydrolase | H2O + H+ + 2-Phenylacetamide ⇌ NH3 + PACT | cytosol | 3.5.1.4 | 889932_._4_._peg_._358 | -
rxn00171_c: acetaldehyde:NAD+ oxidoreductase (CoA-acetylating) | NAD + CoA + Acetaldehyde ⇌ NADH + Acetyl-CoA + H+ | cytosol | 1.2.1.10 | 889932_._4_._peg_._280 or 889932_._4_._peg_._3060 | -
rxn00493_c: L-Phenylalanine:2-oxoglutarate aminotransferase | 2-Oxoglutarate + L-Phenylalanine ⇌ L-Glutamate + Phenylpyruvate | cytosol | 2.6.1.1, 2.6.1.5, 2.6.1.57 | 889932_._4_._peg_._2138 | -

Genes: 889932_._4_._peg_._358, 889932_._4_._peg_._280, 889932_._4_._peg_._3060, 889932_._4_._peg_._2138